One subsystem of Pantoea_YR343_pacbio.gbk_genome_proteins_newids (pranjan77/syncom_tests), a genome-scale metabolic model of an organism or community that the file does not name: 8 reactions.
The model file names no subsystems; reactions are grouped by the subsystem or pathway that their identifiers have in BiGG, VMH, KEGG or MetaCyc, so a group may be only a fragment of its pathway.

1. R  Hydroxyacyl CoANADP oxidoreductase
   3-Oxododecanoyl-CoA + H+ + NADPH <=> (R)-3-Hydroxydodecanoyl-CoA + NADP+  (cytosol)
   Rhea 45848, 45849; MetaNetX MNXR104021

2. 3 hydroxyacyl Coa dehydratase   3R  3 hydroxydodecanoyl CoA
   (R)-3-Hydroxydodecanoyl-CoA <=> Trans-Dodec-2-enoyl-CoA + H2O  (cytosol)

3. 3R  3 Hydroxyacyl CoANADP oxidoreductase, EC 1.1.1.36
   3-Oxotetradecanoyl-CoA + H+ + NADPH <=> (R)-3-hydroxytetradecanoyl-coa + NADP+  (cytosol)
   MetaNetX MNXR104022

4. 3 hydroxyacyl Coa dehydratase   3R  3 hydroxytetradecanoyl CoA
   (R)-3-hydroxytetradecanoyl-coa <=> H2O + Trans-Tetradec-2-enoyl-CoA  (cytosol)

5. 3R  3 Hydroxyacyl CoANADP oxidoreductase, EC 1.1.1.36
   3-Oxohexanoyl-CoA + H+ + NADPH <=> (R)-Hydroxyhexanoyl-CoA + NADP+  (cytosol)
   MetaNetX MNXR104023

6. 3 hydroxyacyl Coa dehydratase   3R  3 hydroxyhexanoyl CoA
   (R)-Hydroxyhexanoyl-CoA <=> H2O + Trans-Hex-2-enoyl-CoA  (cytosol)

7. 3R  3 Hydroxyacyl CoANADP oxidoreductase, EC 1.1.1.36
   3-Oxooctanoyl-CoA + H+ + NADPH <=> (R)-Hydroxyoctanoyl-CoA + NADP+  (cytosol)
   MetaNetX MNXR104024

8. 3 hydroxyacyl Coa dehydratase   3R  3 hydroxyoctanoyl CoA
   (R)-Hydroxyoctanoyl-CoA <=> H2O + Trans-Oct-2-enoyl-CoA  (cytosol)

Subsystem: PHAs Metabolism